pcYeast (hongzhonglu/Unified_Yeast_GEMs_Database): Transport (part 9 of 13)
Organism: Saccharomyces cerevisiae S288C
3563 reactions and 167 genes.
The model file names no subsystems; reactions are grouped by the subsystem or pathway that their identifiers have in BiGG, VMH, KEGG or MetaCyc, so a group may be only a fragment of its pathway.

2349. r_1260_reverse
   H+ [extracellular] + spermidine [cytoplasm] -> H+ [cytoplasm] + spermidine [extracellular]
   Genes: TPO4 [YOR273C]

2350. r_1260_forward
   H+ [cytoplasm] + spermidine [extracellular] -> H+ [extracellular] + spermidine [cytoplasm]
   Genes: SAM3 [YPL274W]

2351. r_1260_reverse
   H+ [extracellular] + spermidine [cytoplasm] -> H+ [cytoplasm] + spermidine [extracellular]
   Genes: SAM3 [YPL274W]

2352. r_1261_forward
   spermidine [cytoplasm] + H+ [vacuole] -> H+ [cytoplasm] + spermidine [vacuole]
   Genes: TPO1 [YLL028W]

2353. r_1261_reverse
   H+ [cytoplasm] + spermidine [vacuole] -> spermidine [cytoplasm] + H+ [vacuole]
   Genes: TPO1 [YLL028W]

2354. r_1261_forward
   spermidine [cytoplasm] + H+ [vacuole] -> H+ [cytoplasm] + spermidine [vacuole]
   Genes: TPO4 [YOR273C]

2355. r_1261_reverse
   H+ [cytoplasm] + spermidine [vacuole] -> spermidine [cytoplasm] + H+ [vacuole]
   Genes: TPO4 [YOR273C]

2356. r_1262_forward
   H+ [cytoplasm] + spermine [extracellular] -> H+ [extracellular] + spermine [cytoplasm]
   Genes: TPO2 [YGR138C]

2357. r_1262_reverse
   H+ [extracellular] + spermine [cytoplasm] -> H+ [cytoplasm] + spermine [extracellular]
   Genes: TPO2 [YGR138C]

2358. r_1262_forward
   H+ [cytoplasm] + spermine [extracellular] -> H+ [extracellular] + spermine [cytoplasm]
   Genes: TPO1 [YLL028W]

2359. r_1262_reverse
   H+ [extracellular] + spermine [cytoplasm] -> H+ [cytoplasm] + spermine [extracellular]
   Genes: TPO1 [YLL028W]

2360. r_1262_forward
   H+ [cytoplasm] + spermine [extracellular] -> H+ [extracellular] + spermine [cytoplasm]
   Genes: TPO4 [YOR273C]

2361. r_1262_reverse
   H+ [extracellular] + spermine [cytoplasm] -> H+ [cytoplasm] + spermine [extracellular]
   Genes: TPO4 [YOR273C]

2362. r_1262_forward
   H+ [cytoplasm] + spermine [extracellular] -> H+ [extracellular] + spermine [cytoplasm]
   Genes: TPO3 [YPR156C]

2363. r_1262_reverse
   H+ [extracellular] + spermine [cytoplasm] -> H+ [cytoplasm] + spermine [extracellular]
   Genes: TPO3 [YPR156C]

2364. r_1263_forward
   spermine [cytoplasm] + H+ [vacuole] -> H+ [cytoplasm] + spermine [vacuole]
   Genes: TPO2 [YGR138C]

2365. r_1263_reverse
   H+ [cytoplasm] + spermine [vacuole] -> spermine [cytoplasm] + H+ [vacuole]
   Genes: TPO2 [YGR138C]

2366. r_1263_forward
   spermine [cytoplasm] + H+ [vacuole] -> H+ [cytoplasm] + spermine [vacuole]
   Genes: TPO1 [YLL028W]

2367. r_1263_reverse
   H+ [cytoplasm] + spermine [vacuole] -> spermine [cytoplasm] + H+ [vacuole]
   Genes: TPO1 [YLL028W]

2368. r_1263_forward
   spermine [cytoplasm] + H+ [vacuole] -> H+ [cytoplasm] + spermine [vacuole]
   Genes: TPO4 [YOR273C]

2369. r_1263_reverse
   H+ [cytoplasm] + spermine [vacuole] -> spermine [cytoplasm] + H+ [vacuole]
   Genes: TPO4 [YOR273C]

2370. r_1263_forward
   spermine [cytoplasm] + H+ [vacuole] -> H+ [cytoplasm] + spermine [vacuole]
   Genes: TPO3 [YPR156C]

2371. r_1263_reverse
   H+ [cytoplasm] + spermine [vacuole] -> spermine [cytoplasm] + H+ [vacuole]
   Genes: TPO3 [YPR156C]

2372. r_1264_forward
   phosphate [mitochondrion] + succinate [cytoplasm] -> phosphate [cytoplasm] + succinate [mitochondrion]
   Genes: DIC1 [YLR348C]

2373. r_1265_forward
   fumarate [mitochondrion] + succinate [cytoplasm] -> fumarate [cytoplasm] + succinate [mitochondrion]
   Genes: SFC1 [YJR095W]

2374. r_1796_reverse
   fumarate [cytoplasm] -> fumarate [extracellular]

2375. r_1796_forward
   fumarate [extracellular] -> fumarate [cytoplasm]

2376. r_1268_forward
   taurine [cytoplasm] -> taurine [extracellular]

2377. r_1268_reverse
   taurine [extracellular] -> taurine [cytoplasm]

2378. r_1273_forward
   2 H+ [extracellular] + urea [extracellular] -> 2 H+ [cytoplasm] + urea [cytoplasm]
   Genes: DUR3 [YHL016C]

2379. r_1273_reverse
   2 H+ [cytoplasm] + urea [cytoplasm] -> 2 H+ [extracellular] + urea [extracellular]
   Genes: DUR3 [YHL016C]

2380. r_1275_forward
   H+ [cytoplasm] + UTP [cytoplasm] + FMN [mitochondrion] + UMP [mitochondrion] -> H+ [mitochondrion] + UMP [cytoplasm] + FMN [cytoplasm] + UTP [mitochondrion]
   Genes: RIM2 [YBR192W]

2381. r_2089_forward
   UMP [cytoplasm] -> UMP [nucleus]

2382. r_2089_reverse
   UMP [nucleus] -> UMP [cytoplasm]

2383. r_1276_forward
   2 H+ [cytoplasm] + UTP [cytoplasm] + UMP [mitochondrion] -> 2 H+ [mitochondrion] + UMP [cytoplasm] + UTP [mitochondrion]
   Genes: RIM2 [YBR192W]

2384. r_1278_forward
   zymosterol [extracellular] -> zymosterol [cell envelope]
   Genes: PDR11 [YIL013C]

2385. r_1278_reverse
   zymosterol [cell envelope] -> zymosterol [extracellular]
   Genes: PDR11 [YIL013C]

2386. r_1278_forward
   zymosterol [extracellular] -> zymosterol [cell envelope]
   Genes: AUS1 [YOR011W]

2387. r_1278_reverse
   zymosterol [cell envelope] -> zymosterol [extracellular]
   Genes: AUS1 [YOR011W]

2388. r_2107_forward
   zymosterol [cell envelope] -> zymosterol [cytoplasm]

2389. r_2107_reverse
   zymosterol [cytoplasm] -> zymosterol [cell envelope]

2390. r_3553_forward
   zymosterol [cytoplasm] -> zymosterol [endoplasmic reticulum membrane]

2391. r_3553_reverse
   zymosterol [endoplasmic reticulum membrane] -> zymosterol [cytoplasm]

2392. r_3720_forward
   zymosterol [endoplasmic reticulum membrane] -> zymosterol [lipid particle]

2393. r_3720_reverse
   zymosterol [lipid particle] -> zymosterol [endoplasmic reticulum membrane]

2394. r_2079_forward
   H+ [cytoplasm] + trehalose [cytoplasm] -> H+ [extracellular] + trehalose [extracellular]
   Genes: MAL11 [YGR289C]

2395. r_2079_reverse
   H+ [extracellular] + trehalose [extracellular] -> H+ [cytoplasm] + trehalose [cytoplasm]
   Genes: MAL11 [YGR289C]

2396. r_2080_forward
   trehalose [cytoplasm] -> trehalose [vacuole]

2397. r_2080_reverse
   trehalose [vacuole] -> trehalose [cytoplasm]

2398. r_2219_forward
   H2O [cytoplasm] + ATP [cytoplasm] + lauroyl-CoA [cytoplasm] -> H+ [cytoplasm] + phosphate [cytoplasm] + ADP [cytoplasm] + lauroyl-CoA [peroxisome]
   Genes: YKL188C:YPL147W

2399. r_2220_forward
   H2O [cytoplasm] + ATP [cytoplasm] + myristoyl-CoA [cytoplasm] -> H+ [cytoplasm] + phosphate [cytoplasm] + ADP [cytoplasm] + myristoyl-CoA [peroxisome]
   Genes: YKL188C:YPL147W

2400. r_2221_forward
   H2O [cytoplasm] + ATP [cytoplasm] + palmitoyl-CoA [cytoplasm] -> H+ [cytoplasm] + phosphate [cytoplasm] + ADP [cytoplasm] + palmitoyl-CoA [peroxisome]
   Genes: YKL188C:YPL147W

2401. r_2222_forward
   H2O [cytoplasm] + ATP [cytoplasm] + palmitoleoyl-CoA [cytoplasm] -> H+ [cytoplasm] + phosphate [cytoplasm] + ADP [cytoplasm] + palmitoleoyl-CoA [peroxisome]
   Genes: YKL188C:YPL147W

2402. r_2223_forward
   H2O [cytoplasm] + ATP [cytoplasm] + stearoyl-CoA [cytoplasm] -> H+ [cytoplasm] + phosphate [cytoplasm] + ADP [cytoplasm] + stearoyl-CoA [peroxisome]
   Genes: YKL188C:YPL147W

2403. r_2224_forward
   H2O [cytoplasm] + ATP [cytoplasm] + oleoyl-CoA [cytoplasm] -> H+ [cytoplasm] + phosphate [cytoplasm] + ADP [cytoplasm] + oleoyl-CoA [peroxisome]
   Genes: YKL188C:YPL147W

2404. r_2225_forward
   H2O [cytoplasm] + ATP [cytoplasm] + icosanoyl-CoA [cytoplasm] -> H+ [cytoplasm] + phosphate [cytoplasm] + ADP [cytoplasm] + icosanoyl-CoA [peroxisome]
   Genes: YKL188C:YPL147W

2405. r_2226_forward
   H2O [cytoplasm] + ATP [cytoplasm] + docosanoyl-CoA [cytoplasm] -> H+ [cytoplasm] + phosphate [cytoplasm] + ADP [cytoplasm] + docosanoyl-CoA [peroxisome]
   Genes: YKL188C:YPL147W

2406. r_2227_forward
   H2O [cytoplasm] + ATP [cytoplasm] + tetracosanoyl-CoA [cytoplasm] -> H+ [cytoplasm] + phosphate [cytoplasm] + ADP [cytoplasm] + tetracosanoyl-CoA [peroxisome]
   Genes: YKL188C:YPL147W

2407. r_2228_forward
   H2O [cytoplasm] + ATP [cytoplasm] + hexacosanoyl-CoA [cytoplasm] -> H+ [cytoplasm] + phosphate [cytoplasm] + ADP [cytoplasm] + hexacosanoyl-CoA [peroxisome]
   Genes: YKL188C:YPL147W

2408. r_3348_forward
   mannosylinositol phosphorylceramide A (C24) [Golgi] + 1-phosphatidyl-1D-myo-inositol (1-16:0, 2-16:1) [Golgi membrane] -> diglyceride (1-16:0, 2-16:1) [Golgi membrane] + inositol phosphomannosylinositol phosphoceramide A (C24) [Golgi]
   Genes: IPT1 [YDR072C]

2409. r_1920_forward
   inositol phosphomannosylinositol phosphoceramide A (C24) [Golgi] -> inositol phosphomannosylinositol phosphoceramide A (C24) [endoplasmic reticulum]

2410. r_1920_reverse
   inositol phosphomannosylinositol phosphoceramide A (C24) [endoplasmic reticulum] -> inositol phosphomannosylinositol phosphoceramide A (C24) [Golgi]

2411. r_3349_forward
   mannosylinositol phosphorylceramide A (C24) [Golgi] + 1-phosphatidyl-1D-myo-inositol (1-16:1, 2-16:1) [Golgi membrane] -> diglyceride (1-16:1, 2-16:1) [Golgi membrane] + inositol phosphomannosylinositol phosphoceramide A (C24) [Golgi]
   Genes: IPT1 [YDR072C]

2412. r_3350_forward
   mannosylinositol phosphorylceramide A (C24) [Golgi] + 1-phosphatidyl-1D-myo-inositol (1-18:0, 2-16:1) [Golgi membrane] -> diglyceride (1-18:0, 2-16:1) [Golgi membrane] + inositol phosphomannosylinositol phosphoceramide A (C24) [Golgi]
   Genes: IPT1 [YDR072C]

2413. r_3351_forward
   mannosylinositol phosphorylceramide A (C24) [Golgi] + 1-phosphatidyl-1D-myo-inositol (1-18:1, 2-16:1) [Golgi membrane] -> diglyceride (1-18:1, 2-16:1) [Golgi membrane] + inositol phosphomannosylinositol phosphoceramide A (C24) [Golgi]
   Genes: IPT1 [YDR072C]

2414. r_3352_forward
   mannosylinositol phosphorylceramide A (C24) [Golgi] + 1-phosphatidyl-1D-myo-inositol (1-16:0, 2-18:1) [Golgi membrane] -> diglyceride (1-16:0, 2-18:1) [Golgi membrane] + inositol phosphomannosylinositol phosphoceramide A (C24) [Golgi]
   Genes: IPT1 [YDR072C]

2415. r_3353_forward
   mannosylinositol phosphorylceramide A (C24) [Golgi] + 1-phosphatidyl-1D-myo-inositol (1-16:1, 2-18:1) [Golgi membrane] -> diglyceride (1-16:1, 2-18:1) [Golgi membrane] + inositol phosphomannosylinositol phosphoceramide A (C24) [Golgi]
   Genes: IPT1 [YDR072C]

2416. r_3354_forward
   mannosylinositol phosphorylceramide A (C24) [Golgi] + 1-phosphatidyl-1D-myo-inositol (1-18:0, 2-18:1) [Golgi membrane] -> diglyceride (1-18:0, 2-18:1) [Golgi membrane] + inositol phosphomannosylinositol phosphoceramide A (C24) [Golgi]
   Genes: IPT1 [YDR072C]

2417. r_3355_forward
   mannosylinositol phosphorylceramide A (C24) [Golgi] + 1-phosphatidyl-1D-myo-inositol (1-18:1, 2-18:1) [Golgi membrane] -> diglyceride (1-18:1, 2-18:1) [Golgi membrane] + inositol phosphomannosylinositol phosphoceramide A (C24) [Golgi]
   Genes: IPT1 [YDR072C]

2418. r_3356_forward
   mannosylinositol phosphorylceramide A (C26) [Golgi] + 1-phosphatidyl-1D-myo-inositol (1-16:0, 2-16:1) [Golgi membrane] -> diglyceride (1-16:0, 2-16:1) [Golgi membrane] + inositol phosphomannosylinositol phosphoceramide A (C26) [Golgi]
   Genes: IPT1 [YDR072C]

2419. r_1925_forward
   inositol phosphomannosylinositol phosphoceramide A (C26) [Golgi] -> inositol phosphomannosylinositol phosphoceramide A (C26) [endoplasmic reticulum]

2420. r_1925_reverse
   inositol phosphomannosylinositol phosphoceramide A (C26) [endoplasmic reticulum] -> inositol phosphomannosylinositol phosphoceramide A (C26) [Golgi]

2421. r_3357_forward
   mannosylinositol phosphorylceramide A (C26) [Golgi] + 1-phosphatidyl-1D-myo-inositol (1-16:1, 2-16:1) [Golgi membrane] -> diglyceride (1-16:1, 2-16:1) [Golgi membrane] + inositol phosphomannosylinositol phosphoceramide A (C26) [Golgi]
   Genes: IPT1 [YDR072C]

2422. r_3358_forward
   mannosylinositol phosphorylceramide A (C26) [Golgi] + 1-phosphatidyl-1D-myo-inositol (1-18:0, 2-16:1) [Golgi membrane] -> diglyceride (1-18:0, 2-16:1) [Golgi membrane] + inositol phosphomannosylinositol phosphoceramide A (C26) [Golgi]
   Genes: IPT1 [YDR072C]

2423. r_3359_forward
   mannosylinositol phosphorylceramide A (C26) [Golgi] + 1-phosphatidyl-1D-myo-inositol (1-18:1, 2-16:1) [Golgi membrane] -> diglyceride (1-18:1, 2-16:1) [Golgi membrane] + inositol phosphomannosylinositol phosphoceramide A (C26) [Golgi]
   Genes: IPT1 [YDR072C]

2424. r_3360_forward
   mannosylinositol phosphorylceramide A (C26) [Golgi] + 1-phosphatidyl-1D-myo-inositol (1-16:0, 2-18:1) [Golgi membrane] -> diglyceride (1-16:0, 2-18:1) [Golgi membrane] + inositol phosphomannosylinositol phosphoceramide A (C26) [Golgi]
   Genes: IPT1 [YDR072C]

2425. r_3361_forward
   mannosylinositol phosphorylceramide A (C26) [Golgi] + 1-phosphatidyl-1D-myo-inositol (1-16:1, 2-18:1) [Golgi membrane] -> diglyceride (1-16:1, 2-18:1) [Golgi membrane] + inositol phosphomannosylinositol phosphoceramide A (C26) [Golgi]
   Genes: IPT1 [YDR072C]

2426. r_3362_forward
   mannosylinositol phosphorylceramide A (C26) [Golgi] + 1-phosphatidyl-1D-myo-inositol (1-18:0, 2-18:1) [Golgi membrane] -> diglyceride (1-18:0, 2-18:1) [Golgi membrane] + inositol phosphomannosylinositol phosphoceramide A (C26) [Golgi]
   Genes: IPT1 [YDR072C]

2427. r_3363_forward
   mannosylinositol phosphorylceramide A (C26) [Golgi] + 1-phosphatidyl-1D-myo-inositol (1-18:1, 2-18:1) [Golgi membrane] -> diglyceride (1-18:1, 2-18:1) [Golgi membrane] + inositol phosphomannosylinositol phosphoceramide A (C26) [Golgi]
   Genes: IPT1 [YDR072C]

2428. r_3364_forward
   mannosylinositol phosphorylceramide B' (C24) [Golgi] + 1-phosphatidyl-1D-myo-inositol (1-16:0, 2-16:1) [Golgi membrane] -> diglyceride (1-16:0, 2-16:1) [Golgi membrane] + inositol phosphomannosylinositol phosphoceramide B' (C24) [Golgi]
   Genes: IPT1 [YDR072C]

2429. r_1922_forward
   inositol phosphomannosylinositol phosphoceramide B' (C24) [Golgi] -> inositol phosphomannosylinositol phosphoceramide B' (C24) [endoplasmic reticulum]

2430. r_1922_reverse
   inositol phosphomannosylinositol phosphoceramide B' (C24) [endoplasmic reticulum] -> inositol phosphomannosylinositol phosphoceramide B' (C24) [Golgi]

2431. r_3365_forward
   mannosylinositol phosphorylceramide B' (C24) [Golgi] + 1-phosphatidyl-1D-myo-inositol (1-16:1, 2-16:1) [Golgi membrane] -> diglyceride (1-16:1, 2-16:1) [Golgi membrane] + inositol phosphomannosylinositol phosphoceramide B' (C24) [Golgi]
   Genes: IPT1 [YDR072C]

2432. r_3366_forward
   mannosylinositol phosphorylceramide B' (C24) [Golgi] + 1-phosphatidyl-1D-myo-inositol (1-18:0, 2-16:1) [Golgi membrane] -> diglyceride (1-18:0, 2-16:1) [Golgi membrane] + inositol phosphomannosylinositol phosphoceramide B' (C24) [Golgi]
   Genes: IPT1 [YDR072C]

2433. r_3367_forward
   mannosylinositol phosphorylceramide B' (C24) [Golgi] + 1-phosphatidyl-1D-myo-inositol (1-18:1, 2-16:1) [Golgi membrane] -> diglyceride (1-18:1, 2-16:1) [Golgi membrane] + inositol phosphomannosylinositol phosphoceramide B' (C24) [Golgi]
   Genes: IPT1 [YDR072C]

2434. r_3368_forward
   mannosylinositol phosphorylceramide B' (C24) [Golgi] + 1-phosphatidyl-1D-myo-inositol (1-16:0, 2-18:1) [Golgi membrane] -> diglyceride (1-16:0, 2-18:1) [Golgi membrane] + inositol phosphomannosylinositol phosphoceramide B' (C24) [Golgi]
   Genes: IPT1 [YDR072C]

2435. r_3369_forward
   mannosylinositol phosphorylceramide B' (C24) [Golgi] + 1-phosphatidyl-1D-myo-inositol (1-16:1, 2-18:1) [Golgi membrane] -> diglyceride (1-16:1, 2-18:1) [Golgi membrane] + inositol phosphomannosylinositol phosphoceramide B' (C24) [Golgi]
   Genes: IPT1 [YDR072C]

2436. r_3370_forward
   mannosylinositol phosphorylceramide B' (C24) [Golgi] + 1-phosphatidyl-1D-myo-inositol (1-18:0, 2-18:1) [Golgi membrane] -> diglyceride (1-18:0, 2-18:1) [Golgi membrane] + inositol phosphomannosylinositol phosphoceramide B' (C24) [Golgi]
   Genes: IPT1 [YDR072C]

2437. r_3371_forward
   mannosylinositol phosphorylceramide B' (C24) [Golgi] + 1-phosphatidyl-1D-myo-inositol (1-18:1, 2-18:1) [Golgi membrane] -> diglyceride (1-18:1, 2-18:1) [Golgi membrane] + inositol phosphomannosylinositol phosphoceramide B' (C24) [Golgi]
   Genes: IPT1 [YDR072C]

2438. r_3372_forward
   mannosylinositol phosphorylceramide B' (C26) [Golgi] + 1-phosphatidyl-1D-myo-inositol (1-16:0, 2-16:1) [Golgi membrane] -> diglyceride (1-16:0, 2-16:1) [Golgi membrane] + inositol phosphomannosylinositol phosphoceramide B' (C26) [Golgi]
   Genes: IPT1 [YDR072C]

2439. r_1927_forward
   inositol phosphomannosylinositol phosphoceramide B' (C26) [Golgi] -> inositol phosphomannosylinositol phosphoceramide B' (C26) [endoplasmic reticulum]

2440. r_1927_reverse
   inositol phosphomannosylinositol phosphoceramide B' (C26) [endoplasmic reticulum] -> inositol phosphomannosylinositol phosphoceramide B' (C26) [Golgi]

2441. r_3373_forward
   mannosylinositol phosphorylceramide B' (C26) [Golgi] + 1-phosphatidyl-1D-myo-inositol (1-16:1, 2-16:1) [Golgi membrane] -> diglyceride (1-16:1, 2-16:1) [Golgi membrane] + inositol phosphomannosylinositol phosphoceramide B' (C26) [Golgi]
   Genes: IPT1 [YDR072C]

2442. r_3374_forward
   mannosylinositol phosphorylceramide B' (C26) [Golgi] + 1-phosphatidyl-1D-myo-inositol (1-18:0, 2-16:1) [Golgi membrane] -> diglyceride (1-18:0, 2-16:1) [Golgi membrane] + inositol phosphomannosylinositol phosphoceramide B' (C26) [Golgi]
   Genes: IPT1 [YDR072C]

2443. r_3375_forward
   mannosylinositol phosphorylceramide B' (C26) [Golgi] + 1-phosphatidyl-1D-myo-inositol (1-18:1, 2-16:1) [Golgi membrane] -> diglyceride (1-18:1, 2-16:1) [Golgi membrane] + inositol phosphomannosylinositol phosphoceramide B' (C26) [Golgi]
   Genes: IPT1 [YDR072C]

2444. r_3376_forward
   mannosylinositol phosphorylceramide B' (C26) [Golgi] + 1-phosphatidyl-1D-myo-inositol (1-16:0, 2-18:1) [Golgi membrane] -> diglyceride (1-16:0, 2-18:1) [Golgi membrane] + inositol phosphomannosylinositol phosphoceramide B' (C26) [Golgi]
   Genes: IPT1 [YDR072C]

2445. r_3377_forward
   mannosylinositol phosphorylceramide B' (C26) [Golgi] + 1-phosphatidyl-1D-myo-inositol (1-16:1, 2-18:1) [Golgi membrane] -> diglyceride (1-16:1, 2-18:1) [Golgi membrane] + inositol phosphomannosylinositol phosphoceramide B' (C26) [Golgi]
   Genes: IPT1 [YDR072C]

2446. r_3378_forward
   mannosylinositol phosphorylceramide B' (C26) [Golgi] + 1-phosphatidyl-1D-myo-inositol (1-18:0, 2-18:1) [Golgi membrane] -> diglyceride (1-18:0, 2-18:1) [Golgi membrane] + inositol phosphomannosylinositol phosphoceramide B' (C26) [Golgi]
   Genes: IPT1 [YDR072C]

2447. r_3379_forward
   mannosylinositol phosphorylceramide B' (C26) [Golgi] + 1-phosphatidyl-1D-myo-inositol (1-18:1, 2-18:1) [Golgi membrane] -> diglyceride (1-18:1, 2-18:1) [Golgi membrane] + inositol phosphomannosylinositol phosphoceramide B' (C26) [Golgi]
   Genes: IPT1 [YDR072C]

2448. r_3380_forward
   mannosylinositol phosphorylceramide B (C24) [Golgi] + 1-phosphatidyl-1D-myo-inositol (1-16:0, 2-16:1) [Golgi membrane] -> diglyceride (1-16:0, 2-16:1) [Golgi membrane] + inositol phosphomannosylinositol phosphoceramide B (C24) [Golgi]
   Genes: IPT1 [YDR072C]

2449. r_1921_forward
   inositol phosphomannosylinositol phosphoceramide B (C24) [Golgi] -> inositol phosphomannosylinositol phosphoceramide B (C24) [endoplasmic reticulum]

2450. r_1921_reverse
   inositol phosphomannosylinositol phosphoceramide B (C24) [endoplasmic reticulum] -> inositol phosphomannosylinositol phosphoceramide B (C24) [Golgi]

2451. r_3381_forward
   mannosylinositol phosphorylceramide B (C24) [Golgi] + 1-phosphatidyl-1D-myo-inositol (1-16:1, 2-16:1) [Golgi membrane] -> diglyceride (1-16:1, 2-16:1) [Golgi membrane] + inositol phosphomannosylinositol phosphoceramide B (C24) [Golgi]
   Genes: IPT1 [YDR072C]

2452. r_3382_forward
   mannosylinositol phosphorylceramide B (C24) [Golgi] + 1-phosphatidyl-1D-myo-inositol (1-18:0, 2-16:1) [Golgi membrane] -> diglyceride (1-18:0, 2-16:1) [Golgi membrane] + inositol phosphomannosylinositol phosphoceramide B (C24) [Golgi]
   Genes: IPT1 [YDR072C]

2453. r_3383_forward
   mannosylinositol phosphorylceramide B (C24) [Golgi] + 1-phosphatidyl-1D-myo-inositol (1-18:1, 2-16:1) [Golgi membrane] -> diglyceride (1-18:1, 2-16:1) [Golgi membrane] + inositol phosphomannosylinositol phosphoceramide B (C24) [Golgi]
   Genes: IPT1 [YDR072C]

2454. r_3384_forward
   mannosylinositol phosphorylceramide B (C24) [Golgi] + 1-phosphatidyl-1D-myo-inositol (1-16:0, 2-18:1) [Golgi membrane] -> diglyceride (1-16:0, 2-18:1) [Golgi membrane] + inositol phosphomannosylinositol phosphoceramide B (C24) [Golgi]
   Genes: IPT1 [YDR072C]

2455. r_3385_forward
   mannosylinositol phosphorylceramide B (C24) [Golgi] + 1-phosphatidyl-1D-myo-inositol (1-16:1, 2-18:1) [Golgi membrane] -> diglyceride (1-16:1, 2-18:1) [Golgi membrane] + inositol phosphomannosylinositol phosphoceramide B (C24) [Golgi]
   Genes: IPT1 [YDR072C]

2456. r_3386_forward
   mannosylinositol phosphorylceramide B (C24) [Golgi] + 1-phosphatidyl-1D-myo-inositol (1-18:0, 2-18:1) [Golgi membrane] -> diglyceride (1-18:0, 2-18:1) [Golgi membrane] + inositol phosphomannosylinositol phosphoceramide B (C24) [Golgi]
   Genes: IPT1 [YDR072C]

2457. r_3387_forward
   mannosylinositol phosphorylceramide B (C24) [Golgi] + 1-phosphatidyl-1D-myo-inositol (1-18:1, 2-18:1) [Golgi membrane] -> diglyceride (1-18:1, 2-18:1) [Golgi membrane] + inositol phosphomannosylinositol phosphoceramide B (C24) [Golgi]
   Genes: IPT1 [YDR072C]

2458. r_3388_forward
   mannosylinositol phosphorylceramide B (C26) [Golgi] + 1-phosphatidyl-1D-myo-inositol (1-16:0, 2-16:1) [Golgi membrane] -> diglyceride (1-16:0, 2-16:1) [Golgi membrane] + inositol phosphomannosylinositol phosphoceramide B (C26) [Golgi]
   Genes: IPT1 [YDR072C]

2459. r_1926_forward
   inositol phosphomannosylinositol phosphoceramide B (C26) [Golgi] -> inositol phosphomannosylinositol phosphoceramide B (C26) [endoplasmic reticulum]

2460. r_1926_reverse
   inositol phosphomannosylinositol phosphoceramide B (C26) [endoplasmic reticulum] -> inositol phosphomannosylinositol phosphoceramide B (C26) [Golgi]

2461. r_3389_forward
   mannosylinositol phosphorylceramide B (C26) [Golgi] + 1-phosphatidyl-1D-myo-inositol (1-16:1, 2-16:1) [Golgi membrane] -> diglyceride (1-16:1, 2-16:1) [Golgi membrane] + inositol phosphomannosylinositol phosphoceramide B (C26) [Golgi]
   Genes: IPT1 [YDR072C]

2462. r_3390_forward
   mannosylinositol phosphorylceramide B (C26) [Golgi] + 1-phosphatidyl-1D-myo-inositol (1-18:0, 2-16:1) [Golgi membrane] -> diglyceride (1-18:0, 2-16:1) [Golgi membrane] + inositol phosphomannosylinositol phosphoceramide B (C26) [Golgi]
   Genes: IPT1 [YDR072C]

2463. r_3391_forward
   mannosylinositol phosphorylceramide B (C26) [Golgi] + 1-phosphatidyl-1D-myo-inositol (1-18:1, 2-16:1) [Golgi membrane] -> diglyceride (1-18:1, 2-16:1) [Golgi membrane] + inositol phosphomannosylinositol phosphoceramide B (C26) [Golgi]
   Genes: IPT1 [YDR072C]

2464. r_3392_forward
   mannosylinositol phosphorylceramide B (C26) [Golgi] + 1-phosphatidyl-1D-myo-inositol (1-16:0, 2-18:1) [Golgi membrane] -> diglyceride (1-16:0, 2-18:1) [Golgi membrane] + inositol phosphomannosylinositol phosphoceramide B (C26) [Golgi]
   Genes: IPT1 [YDR072C]

2465. r_3393_forward
   mannosylinositol phosphorylceramide B (C26) [Golgi] + 1-phosphatidyl-1D-myo-inositol (1-16:1, 2-18:1) [Golgi membrane] -> diglyceride (1-16:1, 2-18:1) [Golgi membrane] + inositol phosphomannosylinositol phosphoceramide B (C26) [Golgi]
   Genes: IPT1 [YDR072C]

2466. r_3394_forward
   mannosylinositol phosphorylceramide B (C26) [Golgi] + 1-phosphatidyl-1D-myo-inositol (1-18:0, 2-18:1) [Golgi membrane] -> diglyceride (1-18:0, 2-18:1) [Golgi membrane] + inositol phosphomannosylinositol phosphoceramide B (C26) [Golgi]
   Genes: IPT1 [YDR072C]

2467. r_3395_forward
   mannosylinositol phosphorylceramide B (C26) [Golgi] + 1-phosphatidyl-1D-myo-inositol (1-18:1, 2-18:1) [Golgi membrane] -> diglyceride (1-18:1, 2-18:1) [Golgi membrane] + inositol phosphomannosylinositol phosphoceramide B (C26) [Golgi]
   Genes: IPT1 [YDR072C]

2468. r_3396_forward
   mannosylinositol phosphorylceramide C (C24) [Golgi] + 1-phosphatidyl-1D-myo-inositol (1-16:0, 2-16:1) [Golgi membrane] -> diglyceride (1-16:0, 2-16:1) [Golgi membrane] + inositol phosphomannosylinositol phosphoceramide C (C24) [Golgi]
   Genes: IPT1 [YDR072C]

2469. r_1923_forward
   inositol phosphomannosylinositol phosphoceramide C (C24) [Golgi] -> inositol phosphomannosylinositol phosphoceramide C (C24) [endoplasmic reticulum]

2470. r_1923_reverse
   inositol phosphomannosylinositol phosphoceramide C (C24) [endoplasmic reticulum] -> inositol phosphomannosylinositol phosphoceramide C (C24) [Golgi]

2471. r_3397_forward
   mannosylinositol phosphorylceramide C (C24) [Golgi] + 1-phosphatidyl-1D-myo-inositol (1-16:1, 2-16:1) [Golgi membrane] -> diglyceride (1-16:1, 2-16:1) [Golgi membrane] + inositol phosphomannosylinositol phosphoceramide C (C24) [Golgi]
   Genes: IPT1 [YDR072C]

2472. r_3398_forward
   mannosylinositol phosphorylceramide C (C24) [Golgi] + 1-phosphatidyl-1D-myo-inositol (1-18:0, 2-16:1) [Golgi membrane] -> diglyceride (1-18:0, 2-16:1) [Golgi membrane] + inositol phosphomannosylinositol phosphoceramide C (C24) [Golgi]
   Genes: IPT1 [YDR072C]

2473. r_3399_forward
   mannosylinositol phosphorylceramide C (C24) [Golgi] + 1-phosphatidyl-1D-myo-inositol (1-18:1, 2-16:1) [Golgi membrane] -> diglyceride (1-18:1, 2-16:1) [Golgi membrane] + inositol phosphomannosylinositol phosphoceramide C (C24) [Golgi]
   Genes: IPT1 [YDR072C]

2474. r_3400_forward
   mannosylinositol phosphorylceramide C (C24) [Golgi] + 1-phosphatidyl-1D-myo-inositol (1-16:0, 2-18:1) [Golgi membrane] -> diglyceride (1-16:0, 2-18:1) [Golgi membrane] + inositol phosphomannosylinositol phosphoceramide C (C24) [Golgi]
   Genes: IPT1 [YDR072C]

2475. r_3401_forward
   mannosylinositol phosphorylceramide C (C24) [Golgi] + 1-phosphatidyl-1D-myo-inositol (1-16:1, 2-18:1) [Golgi membrane] -> diglyceride (1-16:1, 2-18:1) [Golgi membrane] + inositol phosphomannosylinositol phosphoceramide C (C24) [Golgi]
   Genes: IPT1 [YDR072C]

2476. r_3402_forward
   mannosylinositol phosphorylceramide C (C24) [Golgi] + 1-phosphatidyl-1D-myo-inositol (1-18:0, 2-18:1) [Golgi membrane] -> diglyceride (1-18:0, 2-18:1) [Golgi membrane] + inositol phosphomannosylinositol phosphoceramide C (C24) [Golgi]
   Genes: IPT1 [YDR072C]

2477. r_3403_forward
   mannosylinositol phosphorylceramide C (C24) [Golgi] + 1-phosphatidyl-1D-myo-inositol (1-18:1, 2-18:1) [Golgi membrane] -> diglyceride (1-18:1, 2-18:1) [Golgi membrane] + inositol phosphomannosylinositol phosphoceramide C (C24) [Golgi]
   Genes: IPT1 [YDR072C]

2478. r_3404_forward
   mannosylinositol phosphorylceramide C (C26) [Golgi] + 1-phosphatidyl-1D-myo-inositol (1-16:0, 2-16:1) [Golgi membrane] -> diglyceride (1-16:0, 2-16:1) [Golgi membrane] + inositol phosphomannosylinositol phosphoceramide C (C26) [Golgi]
   Genes: IPT1 [YDR072C]

2479. r_1928_forward
   inositol phosphomannosylinositol phosphoceramide C (C26) [Golgi] -> inositol phosphomannosylinositol phosphoceramide C (C26) [endoplasmic reticulum]

2480. r_1928_reverse
   inositol phosphomannosylinositol phosphoceramide C (C26) [endoplasmic reticulum] -> inositol phosphomannosylinositol phosphoceramide C (C26) [Golgi]

2481. r_3405_forward
   mannosylinositol phosphorylceramide C (C26) [Golgi] + 1-phosphatidyl-1D-myo-inositol (1-16:1, 2-16:1) [Golgi membrane] -> diglyceride (1-16:1, 2-16:1) [Golgi membrane] + inositol phosphomannosylinositol phosphoceramide C (C26) [Golgi]
   Genes: IPT1 [YDR072C]

2482. r_3406_forward
   mannosylinositol phosphorylceramide C (C26) [Golgi] + 1-phosphatidyl-1D-myo-inositol (1-18:0, 2-16:1) [Golgi membrane] -> diglyceride (1-18:0, 2-16:1) [Golgi membrane] + inositol phosphomannosylinositol phosphoceramide C (C26) [Golgi]
   Genes: IPT1 [YDR072C]

2483. r_3407_forward
   mannosylinositol phosphorylceramide C (C26) [Golgi] + 1-phosphatidyl-1D-myo-inositol (1-18:1, 2-16:1) [Golgi membrane] -> diglyceride (1-18:1, 2-16:1) [Golgi membrane] + inositol phosphomannosylinositol phosphoceramide C (C26) [Golgi]
   Genes: IPT1 [YDR072C]

2484. r_3408_forward
   mannosylinositol phosphorylceramide C (C26) [Golgi] + 1-phosphatidyl-1D-myo-inositol (1-16:0, 2-18:1) [Golgi membrane] -> diglyceride (1-16:0, 2-18:1) [Golgi membrane] + inositol phosphomannosylinositol phosphoceramide C (C26) [Golgi]
   Genes: IPT1 [YDR072C]

2485. r_3409_forward
   mannosylinositol phosphorylceramide C (C26) [Golgi] + 1-phosphatidyl-1D-myo-inositol (1-16:1, 2-18:1) [Golgi membrane] -> diglyceride (1-16:1, 2-18:1) [Golgi membrane] + inositol phosphomannosylinositol phosphoceramide C (C26) [Golgi]
   Genes: IPT1 [YDR072C]

2486. r_3410_forward
   mannosylinositol phosphorylceramide C (C26) [Golgi] + 1-phosphatidyl-1D-myo-inositol (1-18:0, 2-18:1) [Golgi membrane] -> diglyceride (1-18:0, 2-18:1) [Golgi membrane] + inositol phosphomannosylinositol phosphoceramide C (C26) [Golgi]
   Genes: IPT1 [YDR072C]

2487. r_3411_forward
   mannosylinositol phosphorylceramide C (C26) [Golgi] + 1-phosphatidyl-1D-myo-inositol (1-18:1, 2-18:1) [Golgi membrane] -> diglyceride (1-18:1, 2-18:1) [Golgi membrane] + inositol phosphomannosylinositol phosphoceramide C (C26) [Golgi]
   Genes: IPT1 [YDR072C]

2488. r_3412_forward
   mannosylinositol phosphorylceramide D (C24) [Golgi] + 1-phosphatidyl-1D-myo-inositol (1-16:0, 2-16:1) [Golgi membrane] -> diglyceride (1-16:0, 2-16:1) [Golgi membrane] + inositol phosphomannosylinositol phosphoceramide D (C24) [Golgi]
   Genes: IPT1 [YDR072C]

2489. r_1924_forward
   inositol phosphomannosylinositol phosphoceramide D (C24) [Golgi] -> inositol phosphomannosylinositol phosphoceramide D (C24) [endoplasmic reticulum]

2490. r_1924_reverse
   inositol phosphomannosylinositol phosphoceramide D (C24) [endoplasmic reticulum] -> inositol phosphomannosylinositol phosphoceramide D (C24) [Golgi]

2491. r_3413_forward
   mannosylinositol phosphorylceramide D (C24) [Golgi] + 1-phosphatidyl-1D-myo-inositol (1-16:1, 2-16:1) [Golgi membrane] -> diglyceride (1-16:1, 2-16:1) [Golgi membrane] + inositol phosphomannosylinositol phosphoceramide D (C24) [Golgi]
   Genes: IPT1 [YDR072C]

2492. r_3414_forward
   mannosylinositol phosphorylceramide D (C24) [Golgi] + 1-phosphatidyl-1D-myo-inositol (1-18:0, 2-16:1) [Golgi membrane] -> diglyceride (1-18:0, 2-16:1) [Golgi membrane] + inositol phosphomannosylinositol phosphoceramide D (C24) [Golgi]
   Genes: IPT1 [YDR072C]

2493. r_3415_forward
   mannosylinositol phosphorylceramide D (C24) [Golgi] + 1-phosphatidyl-1D-myo-inositol (1-18:1, 2-16:1) [Golgi membrane] -> diglyceride (1-18:1, 2-16:1) [Golgi membrane] + inositol phosphomannosylinositol phosphoceramide D (C24) [Golgi]
   Genes: IPT1 [YDR072C]

2494. r_3416_forward
   mannosylinositol phosphorylceramide D (C24) [Golgi] + 1-phosphatidyl-1D-myo-inositol (1-16:0, 2-18:1) [Golgi membrane] -> diglyceride (1-16:0, 2-18:1) [Golgi membrane] + inositol phosphomannosylinositol phosphoceramide D (C24) [Golgi]
   Genes: IPT1 [YDR072C]

2495. r_3417_forward
   mannosylinositol phosphorylceramide D (C24) [Golgi] + 1-phosphatidyl-1D-myo-inositol (1-16:1, 2-18:1) [Golgi membrane] -> diglyceride (1-16:1, 2-18:1) [Golgi membrane] + inositol phosphomannosylinositol phosphoceramide D (C24) [Golgi]
   Genes: IPT1 [YDR072C]

2496. r_3418_forward
   mannosylinositol phosphorylceramide D (C24) [Golgi] + 1-phosphatidyl-1D-myo-inositol (1-18:0, 2-18:1) [Golgi membrane] -> diglyceride (1-18:0, 2-18:1) [Golgi membrane] + inositol phosphomannosylinositol phosphoceramide D (C24) [Golgi]
   Genes: IPT1 [YDR072C]

2497. r_3419_forward
   mannosylinositol phosphorylceramide D (C24) [Golgi] + 1-phosphatidyl-1D-myo-inositol (1-18:1, 2-18:1) [Golgi membrane] -> diglyceride (1-18:1, 2-18:1) [Golgi membrane] + inositol phosphomannosylinositol phosphoceramide D (C24) [Golgi]
   Genes: IPT1 [YDR072C]

2498. r_3420_forward
   mannosylinositol phosphorylceramide D (C26) [Golgi] + 1-phosphatidyl-1D-myo-inositol (1-16:0, 2-16:1) [Golgi membrane] -> diglyceride (1-16:0, 2-16:1) [Golgi membrane] + inositol phosphomannosylinositol phosphoceramide D (C26) [Golgi]
   Genes: IPT1 [YDR072C]

2499. r_1929_forward
   inositol phosphomannosylinositol phosphoceramide D (C26) [Golgi] -> inositol phosphomannosylinositol phosphoceramide D (C26) [endoplasmic reticulum]

2500. r_1929_reverse
   inositol phosphomannosylinositol phosphoceramide D (C26) [endoplasmic reticulum] -> inositol phosphomannosylinositol phosphoceramide D (C26) [Golgi]

2501. r_3421_forward
   mannosylinositol phosphorylceramide D (C26) [Golgi] + 1-phosphatidyl-1D-myo-inositol (1-16:1, 2-16:1) [Golgi membrane] -> diglyceride (1-16:1, 2-16:1) [Golgi membrane] + inositol phosphomannosylinositol phosphoceramide D (C26) [Golgi]
   Genes: IPT1 [YDR072C]

2502. r_3422_forward
   mannosylinositol phosphorylceramide D (C26) [Golgi] + 1-phosphatidyl-1D-myo-inositol (1-18:0, 2-16:1) [Golgi membrane] -> diglyceride (1-18:0, 2-16:1) [Golgi membrane] + inositol phosphomannosylinositol phosphoceramide D (C26) [Golgi]
   Genes: IPT1 [YDR072C]

2503. r_3423_forward
   mannosylinositol phosphorylceramide D (C26) [Golgi] + 1-phosphatidyl-1D-myo-inositol (1-18:1, 2-16:1) [Golgi membrane] -> diglyceride (1-18:1, 2-16:1) [Golgi membrane] + inositol phosphomannosylinositol phosphoceramide D (C26) [Golgi]
   Genes: IPT1 [YDR072C]

2504. r_3424_forward
   mannosylinositol phosphorylceramide D (C26) [Golgi] + 1-phosphatidyl-1D-myo-inositol (1-16:0, 2-18:1) [Golgi membrane] -> diglyceride (1-16:0, 2-18:1) [Golgi membrane] + inositol phosphomannosylinositol phosphoceramide D (C26) [Golgi]
   Genes: IPT1 [YDR072C]

2505. r_3425_forward
   mannosylinositol phosphorylceramide D (C26) [Golgi] + 1-phosphatidyl-1D-myo-inositol (1-16:1, 2-18:1) [Golgi membrane] -> diglyceride (1-16:1, 2-18:1) [Golgi membrane] + inositol phosphomannosylinositol phosphoceramide D (C26) [Golgi]
   Genes: IPT1 [YDR072C]

2506. r_3426_forward
   mannosylinositol phosphorylceramide D (C26) [Golgi] + 1-phosphatidyl-1D-myo-inositol (1-18:0, 2-18:1) [Golgi membrane] -> diglyceride (1-18:0, 2-18:1) [Golgi membrane] + inositol phosphomannosylinositol phosphoceramide D (C26) [Golgi]
   Genes: IPT1 [YDR072C]

2507. r_3427_forward
   mannosylinositol phosphorylceramide D (C26) [Golgi] + 1-phosphatidyl-1D-myo-inositol (1-18:1, 2-18:1) [Golgi membrane] -> diglyceride (1-18:1, 2-18:1) [Golgi membrane] + inositol phosphomannosylinositol phosphoceramide D (C26) [Golgi]
   Genes: IPT1 [YDR072C]

2508. r_3428_forward
   1-phosphatidyl-1D-myo-inositol (1-16:0, 2-16:1) [Golgi membrane] + ceramide-1 (C24) [Golgi] -> inositol-P-ceramide A (C24) [Golgi] + diglyceride (1-16:0, 2-16:1) [Golgi membrane]
   Genes: YDR367W:YKL004W

2509. r_1851_forward
   inositol-P-ceramide A (C24) [Golgi] -> inositol-P-ceramide A (C24) [endoplasmic reticulum]

2510. r_1851_reverse
   inositol-P-ceramide A (C24) [endoplasmic reticulum] -> inositol-P-ceramide A (C24) [Golgi]

2511. r_3429_forward
   1-phosphatidyl-1D-myo-inositol (1-16:1, 2-16:1) [Golgi membrane] + ceramide-1 (C24) [Golgi] -> inositol-P-ceramide A (C24) [Golgi] + diglyceride (1-16:1, 2-16:1) [Golgi membrane]
   Genes: YDR367W:YKL004W

2512. r_3430_forward
   1-phosphatidyl-1D-myo-inositol (1-18:0, 2-16:1) [Golgi membrane] + ceramide-1 (C24) [Golgi] -> inositol-P-ceramide A (C24) [Golgi] + diglyceride (1-18:0, 2-16:1) [Golgi membrane]
   Genes: YDR367W:YKL004W

2513. r_3431_forward
   1-phosphatidyl-1D-myo-inositol (1-18:1, 2-16:1) [Golgi membrane] + ceramide-1 (C24) [Golgi] -> inositol-P-ceramide A (C24) [Golgi] + diglyceride (1-18:1, 2-16:1) [Golgi membrane]
   Genes: YDR367W:YKL004W

2514. r_3432_forward
   1-phosphatidyl-1D-myo-inositol (1-16:0, 2-18:1) [Golgi membrane] + ceramide-1 (C24) [Golgi] -> inositol-P-ceramide A (C24) [Golgi] + diglyceride (1-16:0, 2-18:1) [Golgi membrane]
   Genes: YDR367W:YKL004W

2515. r_3433_forward
   1-phosphatidyl-1D-myo-inositol (1-16:1, 2-18:1) [Golgi membrane] + ceramide-1 (C24) [Golgi] -> inositol-P-ceramide A (C24) [Golgi] + diglyceride (1-16:1, 2-18:1) [Golgi membrane]
   Genes: YDR367W:YKL004W

2516. r_3434_forward
   1-phosphatidyl-1D-myo-inositol (1-18:0, 2-18:1) [Golgi membrane] + ceramide-1 (C24) [Golgi] -> inositol-P-ceramide A (C24) [Golgi] + diglyceride (1-18:0, 2-18:1) [Golgi membrane]
   Genes: YDR367W:YKL004W

2517. r_3435_forward
   1-phosphatidyl-1D-myo-inositol (1-18:1, 2-18:1) [Golgi membrane] + ceramide-1 (C24) [Golgi] -> inositol-P-ceramide A (C24) [Golgi] + diglyceride (1-18:1, 2-18:1) [Golgi membrane]
   Genes: YDR367W:YKL004W

2518. r_3436_forward
   1-phosphatidyl-1D-myo-inositol (1-16:0, 2-16:1) [Golgi membrane] + ceramide-1 (C26) [Golgi] -> inositol-P-ceramide A (C26) [Golgi] + diglyceride (1-16:0, 2-16:1) [Golgi membrane]
   Genes: YDR367W:YKL004W